AGORA2 Streptococcus mutans NMT4863: Ubiquinone and other terpenoid-quinone biosynthesis
Organism: Streptococcus mutans NMT4863
16 reactions and 1 gene.

- chorismate → 4-hydroxybenzoate + Pyruvate in the cytosol. Chorismate pyruvate lyase (EC 4.1.3.40), no gene assigned.
- 4-hydroxybenzoate + all-trans-Octaprenyl diphosphate → 3-Octaprenyl-4-hydroxybenzoate + Diphosphate in the cytosol. Hydroxybenzoate octaprenyltransferase (EC 2.5.1.39), no gene assigned.
- 3-Octaprenyl-4-hydroxybenzoate + proton → 2-Octaprenylphenol + Carbon dioxide in the cytosol. Octaprenyl-hydroxybenzoate decarboxylase (EC 4.1.1.-), no gene assigned.
- 2-Octaprenylphenol + 2 ATP + 3 Water + Nicotinamide adenine dinucleotide → 2-Octaprenyl-6-hydroxyphenol + 2 ADP + 3 proton + Nicotinamide adenine dinucleotide - reduced + 2 hydrogenphosphate in the cytosol. 2-Octaprenylphenol hydroxylase (anaerobic), no gene assigned.
- 2-Octaprenyl-6-hydroxyphenol + S-Adenosyl-L-methionine → 2-Octaprenyl-6-methoxyphenol + S-Adenosyl-L-homocysteine + proton in the cytosol. 2-octaprenyl-6-hydroxyphenol methylase (EC 2.1.1.222, 2.1.1.64), no gene assigned.
- 2-Octaprenyl-6-methoxyphenol + 2 ATP + 3 Water + Nicotinamide adenine dinucleotide → 2-Octaprenyl-6-methoxy-1,4-benzoquinol + 2 ADP + 3 proton + Nicotinamide adenine dinucleotide - reduced + 2 hydrogenphosphate in the cytosol. 2-octaprenyl-6-methoxyphenol hydroxylase (anaerobic) (EC 1.14.13.-), no gene assigned.
- 2-Octaprenyl-6-methoxy-1,4-benzoquinol + S-Adenosyl-L-methionine → 2-Octaprenyl-3-methyl-6-methoxy- 1,4-benzoquinol + S-Adenosyl-L-homocysteine + proton in the cytosol. 2-Octaprenyl-6-methoxy-benzoquinol methylase (EC 2.1.1.201), no gene assigned.
- 2-Octaprenyl-3-methyl-6-methoxy- 1,4-benzoquinol + 2 ATP + 3 Water + Nicotinamide adenine dinucleotide → 2-Octaprenyl-3-methyl-5-hydroxy-6-methoxy-1,4-benzoquinol + 2 ADP + 3 proton + Nicotinamide adenine dinucleotide - reduced + 2 hydrogenphosphate in the cytosol. 2-Octaprenyl-3-methyl-6-methoxy-1,4-benzoquinol hydroxylase (anaerobic) (EC 1.14.13.-), no gene assigned.
- 2-Octaprenyl-3-methyl-5-hydroxy-6-methoxy-1,4-benzoquinol + S-Adenosyl-L-methionine → S-Adenosyl-L-homocysteine + proton + Ubiquinol-8 in the cytosol. 3-Dimethylubiquinonol 3-methyltransferase (EC 2.1.1.64), no gene assigned.
- 2-Demethylmenaquinone 8 + S-Adenosyl-L-methionine ⇌ S-Adenosyl-L-homocysteine + proton + Menaquinone 8 in the cytosol. S-adenosylmethione:2-demthylmenaquinone methyltransferase (menaquinone 8), encoded by 857137.3.1106.peg.
- 2-Oxoglutarate + proton + Isochorismate ⇌ 2-Succinyl-6-hydroxy-2,4-cyclohexadiene-1-carboxylate + Carbon dioxide + Pyruvate in the cytosol. 2 succinyl 6 hydroxy 2 4 cyclohexadiene 1 carboxylate synthase (EC 4.2.99.20, 2.2.1.9), no gene assigned.
- 2-Succinyl-6-hydroxy-2,4-cyclohexadiene-1-carboxylate → Water + o-Succinylbenzoate in the cytosol. O-succinylbenzoate-CoA synthase (EC 4.2.1.-), no gene assigned.
- ATP + Coenzyme A + o-Succinylbenzoate → AMP + Diphosphate + O-Succinylbenzoyl-CoA in the cytosol. o-succinylbenzoate-CoA ligase (EC 6.2.1.26), no gene assigned.
- O-Succinylbenzoyl-CoA → Coenzyme A + 1,4-Dihydroxy-2-naphthoate in the cytosol. naphthoate synthase (EC 4.1.3.36), no gene assigned.
- 1,4-Dihydroxy-2-naphthoate + all-trans-Octaprenyl diphosphate → 2-Demethylmenaquinone 8 + Carbon dioxide + proton + Diphosphate in the cytosol. 1,4-dihydroxy-2-naphthoate octaprenyltransferase, no gene assigned.
- chorismate ⇌ Isochorismate in the cytosol. isochorismate synthase (EC 5.4.99.6), no gene assigned.